# Tryptophan metabolism - Shigella flexneri 301 (serotype 2a)
KEGG pathway sfl00380
Organism: Shigella flexneri 301 (serotype 2a) (Prokaryotes > Bacteria > Enterobacteria > Shigella)
Derived from the reference map by orthology, which does not show that the pathway is active here.
Class: Metabolism > Amino acid metabolism

[Reactions]
* L-Tryptophan => Indole. L-Tryptophan + H2O <=> Indole + Pyruvate + Ammonia (R00673, EC 4.1.99.1). Catalysed by tryptophanase: tnaA (SF3754).
* 3-Hydroxyanthranilate => Cinnavalininate. 2 3-Hydroxyanthranilate + 4 Oxygen <=> Cinnavalininate + 2 Superoxide + 2 Hydrogen peroxide + 2 H+ (R02670, EC 1.11.1.21, 1.11.1.6). Catalysed by catalase: katE (SF1496); catalase-peroxidase: katG (SF4020).
* 2-Oxoadipate => Glutaryl-CoA. 2-Oxoadipate + CoA + NAD+ <=> Glutaryl-CoA + CO2 + NADH + H+ (R01933, EC 1.2.1.-). Catalysed by dihydrolipoyl dehydrogenase: lpdA (SF0113); 2-oxoglutarate dehydrogenase E2 component (dihydrolipoamide succinyltransferase): sucB (SF0570).
* Crotonoyl-CoA => (S)-3-Hydroxybutanoyl-CoA. (S)-3-Hydroxybutanoyl-CoA <=> Crotonoyl-CoA + H2O (R03026, EC 4.2.1.17). Catalysed by 3-hydroxyacyl-CoA dehydrogenase / enoyl-CoA hydratase / 3-hydroxybutyryl-CoA epimerase: fadJ (SF2419); 3-hydroxyacyl-CoA dehydrogenase / enoyl-CoA hydratase / 3-hydroxybutyryl-CoA epimerase / enoyl-CoA isomerase: fadB (SF3922).
* (S)-3-Hydroxybutanoyl-CoA => Acetoacetyl-CoA. (S)-3-Hydroxybutanoyl-CoA + NAD+ <=> Acetoacetyl-CoA + NADH + H+ (R01975, EC 1.1.1.35). Catalysed by 3-hydroxyacyl-CoA dehydrogenase / enoyl-CoA hydratase / 3-hydroxybutyryl-CoA epimerase: fadJ; 3-hydroxyacyl-CoA dehydrogenase / enoyl-CoA hydratase / 3-hydroxybutyryl-CoA epimerase / enoyl-CoA isomerase: fadB.
* Acetoacetyl-CoA => Acetyl-CoA. 2 Acetyl-CoA <=> CoA + Acetoacetyl-CoA (R00238, EC 2.3.1.9). Catalysed by acetyl-CoA C-acetyltransferase: yqeF (SF2854).
